Organism: Mus musculus
Category: Metabolic
Propagated by homology from PW020279

Description
A triglyceride (TG, triacylglycerol, TAG, or triacylglyceride) is an ester derived from glycerol and three fatty acids. Triglycerides are the main constituents of body fat in humans and other animals, as well as vegetable fat. They are also present in the blood to enable the bidirectional transference of adipose fat and blood glucose from the liver, and are a major component of human skin oils. (Wikipedia) De novo biosynthesis of triglycerides is also known as the phosphatidic acid pathway, and it is mainly associated with the liver and adipose tissue. All membrane-localized enzymes are coloured dark green in the image. First, dihydroxyacetone phosphate (or glycerone phosphate) from glycolysis is used by the cytosolic enzyme glycerol-3-phosphate dehydrogenase [NAD(+)] to synthesize sn-glycerol 3-phosphate. Second, the mitochondrial outer membrane enzyme glycerol-3-phosphate acyltransferase esterifies an acyl-group to the sn-1 position of sn-glycerol 3-phosphate to form 1-acyl-sn-glycerol 3-phosphate (lysophosphatidic acid or LPA). The next three steps are localized to the endoplasmic reticulum membrane. The enzyme 1-acyl-sn-glycerol-3-phosphate acyltransferase converts LPA into phosphatidic acid (1,2-diacyl-sn-glycerol 3-phosphate) by esterifying an acyl-group to the sn-2 position of the glycerol backbone. Next, magnesium-dependent phosphatidate phosphatase catalyzes the conversion of phosphatidic acid into diacylglycerol. Last, the enzyme diacylglycerol O-acyltransferase synthesizes triacylglycerol from diacylglycerol and a fatty acyl-CoA.

Pathway: De Novo Triacylglycerol Biosynthesis TG(20:0/20:4(8Z,11Z,14Z,17Z)/18:4(6Z,9Z,12Z,15Z)) (PW135495)